Sulfur relay system - Corynebacterium glutamicum AR1
KEGG pathway cgq04122
Organism: Corynebacterium glutamicum AR1 (Prokaryotes > Bacteria > Actinomycetota > Corynebacterium)
The steps and any description are KEGG's general ones. This genome's genes are matched to them by orthology.
Only part of this genome's gene assignments is listed here.
Class: Genetic Information Processing > Folding, sorting and degradation

Interactions and regulation (reference wiring, genes placed by orthology):
* CGLAR1_05700 [iscS]/CGLAR1_06525 [iscS] activates CGLAR1_03955 [TST]/CGLAR1_07520 [TST]/CGLAR1_13310 [TST].
* CGLAR1_05700 [iscS]/CGLAR1_06525 [iscS] activates CGLAR1_01345 [moeZR]/CGLAR1_09490 [moeZR].

Genes:
* CGLAR1_06565: thiouridylase [K00566; EC 2.8.1.13]
* CGLAR1_03955: thiosulfate sulfurtransferase [K01011; EC 2.8.1.1, 2.8.1.2]
* CGLAR1_07520: sulfurtransferase [K01011; EC 2.8.1.1, 2.8.1.2]
* CGLAR1_13310: sulfultransferase [K01011; EC 2.8.1.1, 2.8.1.2]
* CGLAR1_01350: molybdopterin converting factor [K03635; EC 2.8.1.12]
* CGLAR1_01360: molybdenum cofactor biosynthesis protein MoaC [K03637; EC 4.6.1.17]
* CGLAR1_06360: molybdenum cofactor biosynthesis protein MoeA [K03639; EC 4.1.99.22]
* CGLAR1_05700: cysteine desulfurase [K04487; EC 2.8.1.7]
* CGLAR1_06525: cysteine desulfurase [K04487; EC 2.8.1.7]
* CGLAR1_01345: molybdopterin biosynthesis protein MoeB [K21147; EC 2.7.7.80, 2.7.7.-, 2.8.1.11, 2.8.1.-]
* CGLAR1_09490: thiamine biosynthesis protein ThiF [K21147; EC 2.7.7.80, 2.7.7.-, 2.8.1.11, 2.8.1.-]
